Pentose phosphate pathway in Escherichia coli KO11
Subsystem of AGORA2 Escherichia coli KO11, a genome-scale metabolic model of Escherichia coli KO11, version 2.01. It holds 26 reactions and 22 genes.

- 5-Dehydro-D-gluconate + H+ + NADPH ⇌ D-gluconate + NADP+ in the cytosol. 5-dehydro-D-gluconate reductase (EC 1.1.1.69), encoded by KO11_RS23990.
- ATP + D-gluconate → 6-Phospho-D-gluconate + ADP + H+ in the cytosol. gluconokinase (EC 2.7.1.12), encoded by KO11_RS05895 or KO11_RS24000.
- 6-Phospho-D-gluconate → 2-Dehydro-3-deoxy-D-gluconate 6-phosphate + H2O in the cytosol. 6-phosphogluconate dehydratase (EC 4.2.1.12), encoded by 595495.5.1952_2.peg.
- 2-Dehydro-3-deoxy-D-gluconate 6-phosphate → Glyceraldehyde 3-phosphate + Pyruvate in the cytosol. 2-dehydro-3-deoxy-phosphogluconate aldolase (EC 4.1.2.14), no gene assigned.
- 2-deoxy-D-ribose 5-phosphate(2-) ⇌ Acetaldehyde + Glyceraldehyde 3-phosphate in the cytosol. 2-Deoxy-D-ribose-5-phosphate acetaldehyde-lyase (EC 4.1.2.4), encoded by KO11_RS24615.
- Glyceraldehyde 3-phosphate + Sedoheptulose 7-phosphate ⇌ D-Erythrose 4-phosphate + D-Fructose 6-phosphate in the cytosol. Transaldolase (EC 2.2.1.2), encoded by 595495.5.1306_41.peg or 595495.5.3960_41.peg.
- Sedoheptulose 1,7-bisphosphate ⇌ Dihydroxyacetone phosphate + D-Erythrose 4-phosphate in the cytosol. Sedoheptulose 1,7-bisphosphate D-glyceraldehyde-3-phosphate-lyase (EC 4.1.2.13), encoded by KO11_RS08535 or KO11_RS12755.
- D-Erythrose 4-phosphate + D-xylulose 5-phosphate(2-) ⇌ D-Fructose 6-phosphate + Glyceraldehyde 3-phosphate in the cytosol. Transketolase (EC 2.2.1.1), encoded by 595495.5.1305_42.peg or 595495.5.805_42.peg.
- alpha-D-Ribose 5-phosphate + D-xylulose 5-phosphate(2-) ⇌ Glyceraldehyde 3-phosphate + Sedoheptulose 7-phosphate in the cytosol. Transketolase (EC 2.2.1.1), encoded by 595495.5.1305_42.peg or 595495.5.805_42.peg.
- ATP + Sedoheptulose 7-phosphate → ADP + H+ + Sedoheptulose 1,7-bisphosphate in the cytosol. ATPSedoheptulose 7-phosphate 1-phosphotransferase (EC 2.7.1.11), encoded by KO11_RS02930.
- 6-Phospho-D-gluconate + NADP+ → CO2 + NADPH + D-ribulose 5-phosphate(2-) in the cytosol. Phosphogluconate Dehydrogenase (EC 1.1.1.351, 1.1.1.44), encoded by 595495.5.1792_18.peg.
- D-ribulose 5-phosphate(2-) ⇌ D-xylulose 5-phosphate(2-) in the cytosol. Ribulose 5-Phosphate 3-Epimerase (EC 5.1.3.1), encoded by KO11_RS06180.
- alpha-D-Ribose 5-phosphate ⇌ D-ribulose 5-phosphate(2-) in the cytosol. Ribose-5-Phosphate Isomerase (EC 5.3.1.6), no gene assigned.
- D-Glucose 6-phosphate + NADP+ → 6-phospho-D-glucono-1,5-lactone + H+ + NADPH in the cytosol. glucose 6-phosphate dehydrogenase, encoded by KO11_RS14135.
- 6-phospho-D-glucono-1,5-lactone + H2O → 6-Phospho-D-gluconate + H+ in the cytosol. 6-Phosphogluconolactonase (EC 3.1.1.31), encoded by 595495.5.3157_32.peg.
- D-glucose [periplasm] + H2O [periplasm] + Ubiquinone-8 [cytosol] → D-gluconate [periplasm] + H+ [periplasm] + Ubiquinol-8 [cytosol]. Glucose dehydrogenase (ubiquinone-8 as acceptor), periplasmatic, no gene assigned.
- beta D-glucose + Menaquinone 8 ⇌ Gluconolactone + Menaquinol 8 in the cytosol. beta-D-Glucose:quinone 1-oxoreductase (menaquinone), encoded by 595495.5.3849_17.peg.
- beta D-glucose + Ubiquinone-8 → Gluconolactone + Ubiquinol-8 in the cytosol. beta-D-Glucose:quinone 1-oxoreductase (ubiquinone), irreversible, encoded by 595495.5.3849_17.peg.
- 5-Dehydro-D-gluconate + H+ + NADH ⇌ L-Idonate + NAD+ in the cytosol. L-idonate 5-dehydrogenase (EC 1.1.1.264), encoded by KO11_RS23995.
- 5-Dehydro-D-gluconate + H+ + NADPH → L-Idonate + NADP+ in the cytosol. L-indonate 5-dehydrogenase (NADP) (EC 1.1.1.264), encoded by KO11_RS23995.
- alpha-D-Ribose 1-phosphate ⇌ alpha-D-Ribose 5-phosphate in the cytosol. Phosphopentomutase (EC 5.4.2.-, 5.4.2.2, 5.4.2.7), encoded by KO11_RS24625.
- ATP + alpha-D-Ribose 5-phosphate ⇌ AMP + H+ + 5-Phospho-alpha-D-ribose 1-diphosphate in the cytosol. Phosphoribosylpyrophosphate Synthetase (EC 2.7.6.1), encoded by KO11_RS17585.
- ATP + D-ribulose → ADP + H+ + D-ribulose 5-phosphate(2-) in the cytosol. D-Ribulokinase (EC 2.7.1.47), encoded by KO11_RS00320.
- ATP + L-Ribulose → ADP + H+ + L-Ribulose 5-phosphate in the cytosol. L-ribulokinase (L-ribulose) (EC 2.7.1.16), encoded by KO11_RS00320.
- ATP + D-xylulose → ADP + H+ + D-xylulose 5-phosphate(2-) in the cytosol. Xylulokinase (EC 2.7.1.17), encoded by KO11_RS05160.
- 2-Deoxy-D-ribose 1-phosphate ⇌ 2-deoxy-D-ribose 5-phosphate(2-) in the cytosol. 2-Deoxy-D-Ribose 1-Phosphate 1, 5-Phosphomutase Ec:5.4.2.7, encoded by KO11_RS24625.

Genes: KO11_RS23990, KO11_RS24615, 595495.5.1952_2.peg, KO11_RS08535, KO11_RS12755, KO11_RS14135, 595495.5.1792_18.peg, KO11_RS05895, KO11_RS24000, 595495.5.3849_17.peg, KO11_RS23995, KO11_RS02930, 595495.5.3157_32.peg, KO11_RS24625, KO11_RS17585, KO11_RS00320, KO11_RS06180, 595495.5.1306_41.peg, 595495.5.3960_41.peg, 595495.5.1305_42.peg, 595495.5.805_42.peg, KO11_RS05160